One subsystem of AGORA2 Cutibacterium acnes HL096PA1, a genome-scale metabolic model of Cutibacterium acnes HL096PA1, version 2.01: 4 reactions and 6 genes.

1. Diphosphomevalonate Decarboxylase, Cytosol
   (R)-5-Diphosphomevalonate + ATP → ADP + Carbon dioxide + Isopentenyl diphosphate + hydrogenphosphate  (cytosol)
   Genes: WP_002519989.1

2. Isopentenyl-Diphosphate D-Isomerase, EC 5.3.3.2
   Isopentenyl diphosphate ⇌ Dimethylallyl diphosphate  (cytosol)
   Genes: WP_002516279.1 or PAGK_RS10490

3. (2E,6E)-farnesyl-diphosphate diphosphate-lyase(alpha-farnesene-forming)
   Farnesyl diphosphate ⇌ alpha-Farnesene + Diphosphate  (cytosol)
   Genes: PAGK_RS05130 or WP_002520534.1

4. Mevalonate Kinase (ATP) Cytosol
   ATP + (R)-mevalonate → (R)-5-phosphonatomevalonate(3-) + ADP + proton  (cytosol)
   Genes: PAGK_RS13275

Genes: WP_002519989.1, PAGK_RS05130, WP_002520534.1, WP_002516279.1, PAGK_RS10490, PAGK_RS13275

Subsystem: Squalene and cholesterol synthesis